One subsystem of m9-EX_glc_e:3.72-EX_glcn_e:3.72Context_Model (extrevaro/e-merlin), a genome-scale metabolic model of Pseudomonas putida KT2440: 50 reactions and 71 genes.
The model file names no subsystems; reactions are grouped by the subsystem or pathway that their identifiers have in BiGG, VMH, KEGG or MetaCyc, so a group may be only a fragment of its pathway.

- Allantoate + 2 H+ + 2 H2O => CO2 + 2 Ammonium + (-)-Ureidoglycolate in the cytosol. Allantoate amidohydrolase (EC 3.5.3.9), encoded by PP_0614 or PP_3530 or PP_4034.
- D-Altronate => 2-Dehydro-3-deoxy-D-gluconate + H2O in the cytosol. Altronate hydrolase (EC 4.2.1.7), encoded by PP_2834.
- 2-Dehydro-3-deoxy-D-gluconate + ATP C10H12N5O13P3 => 2-Dehydro-3-deoxy-D-gluconate 6-phosphate + ADP C10H12N5O10P2 + H+ in the cytosol. 2-dehydro-3-deoxygluconokinase (EC 2.7.1.178, 2.7.1.45), encoded by PP_3378.
- Cytidine + H2O => Cytosine + D-Ribose in the cytosol. Cytidine hydrolase (EC 3.2.2.3, 3.2.2.8), encoded by PP_2460.
- ATP C10H12N5O13P3 + D-Ribose => ADP C10H12N5O10P2 + H+ + Alpha-D-Ribose 5-phosphate in the cytosol. Ribokinase (EC 2.7.1.15), encoded by PP_2458.
- Alpha-D-Ribose 1-phosphate <=> Alpha-D-Ribose 5-phosphate in the cytosol. Phosphopentomutase (EC 5.4.2, 5.4.2.2, 5.4.2.7), encoded by PP_1777 or PP_5288.
- 2,3-dehydroadipyl-CoA + H2O <=> (3S)-3-Hydroxyadipyl-CoA in the cytosol. 2,3-dehydroadipyl-CoA hydratase (EC 4.2.1.17), encoded by PP_3284.
- (3S)-3-Hydroxyadipyl-CoA + NAD+ <=> H+ + NADH + 3-Oxoadipyl-CoA in the cytosol. 3-hydroxyadipyl-CoA dehydrogenase (NAD+) (EC 1.1.1.157, 1.1.1.35), encoded by PP_3282.
- D-Galactarate => 5-Dehydro-4-deoxy-D-glucarate + H2O in the cytosol. Galactarate dehydratase (EC 4.2.1.42), encoded by PP_3601.
- Gamma-glutamyl-gamma aminobutyric acid + H2O => 4-Aminobutanoate + L-Glutamate in the cytosol. Gamma-glutamyl-gamma-aminobutyric acid hydrolase (EC 3.5.1.94), encoded by PP_1842 or PP_2179 or PP_3598 or PP_5298.
- ATP C10H12N5O13P3 + L-Glutamate + Putrescine => ADP C10H12N5O10P2 + Gamma-glutamyl-putrescine + H+ + Phosphate in the cytosol. Gamma glutamyl putrescine synthase (EC 6.3.1.11), encoded by PP_2178 or PP_3148 or PP_4399 or PP_4547 or PP_5183 or PP_5184 or PP_5299.
- Gamma-glutamyl-putrescine + H2O + O2 => Gamma-glutamyl-gamma-butyraldehyde + Hydrogen peroxide + Ammonium in the cytosol. Gamma glutamyl putrescine oxidase, encoded by PP_2448 or PP_3146 or PP_4020 or PP_4548 or PP_5273.
- D-Glucarate => 5-Dehydro-4-deoxy-D-glucarate + H2O in the cytosol. Glucarate dehydratase (EC 4.2.1.40), encoded by PP_4757.
- H+ + Hydroxypyruvate + NADH <=> (R)-Glycerate + NAD+ in the cytosol. Hydroxypyruvate reductase (NADH) (EC 1.1.1.26, 1.1.1.29, 1.1.1.81), encoded by PP_0762.
- 2-Hydroxy-3-oxopropanoate + H+ + NADH <=> (R)-Glycerate + NAD+ in the cytosol. Tartronate semialdehyde reductase (EC 1.1.1, 1.1.1.60), encoded by PP_4299.
- ATP C10H12N5O13P3 + D-Gluconate => 6-Phospho-D-gluconate + ADP C10H12N5O10P2 + H+ in the cytosol. Gluconokinase (EC 2.7.1.12), encoded by PP_3416.
- Hydroxypyruvate <=> 2-Hydroxy-3-oxopropanoate in the cytosol. Hydroxypyruvate isomerase (EC 5.3.1.22), encoded by PP_4298.
- H+ + Hydroxypyruvate + NADPH => (R)-Glycerate + NADP+ in the cytosol. Hydroxypyruvate reductase (NADPH) (EC 1.1.1, 1.1.1.79, 1.1.1.81), encoded by PP_4300.
- L-Lactaldehyde + H2O + NAD+ => 2 H+ + L-Lactate + NADH in the cytosol. Lactaldehyde dehydrogenase (EC 1.2.1.22), encoded by PP_0545 or PP_2694.
- FAD + Isovaleryl-CoA => 3-Methylbut-2-enoyl-CoA + FADH2 in the cytosol. 3-Methylbutanoyl-CoA:(acceptor) 2,3-oxidoreductase (EC 1.3.8.4, 1.3.8.7, 1.3.99.10), encoded by PP_4064.
- H2O + Oxaloacetate + Propanoyl-CoA => 2-Methylcitrate + CoA + H+ in the cytosol. 2-methylcitrate synthase (EC 2.3.3.5), encoded by PP_2335.
- 2-Methylcitrate => Cis-2-Methylaconitate + H2O in the cytosol. 2-methylcitrate dehydratase (EC 4.2.1.79), encoded by PP_2338.
- Cis-2-Methylaconitate + H2O <=> Methylisocitrate in the cytosol. 2-methylisocitrate dehydratase (EC 4.2.1.99), encoded by PP_2336.
- Methylisocitrate <=> Succinate + Pyruvate in the cytosol. Methylisocitrate lyase (EC 4.1.3.30), encoded by PP_2334.
- Propanoyl-CoA + Succinate => Propionate (n-C3:0) + Succinyl-CoA in the cytosol. Propanoyl-CoA: succinate CoA-transferase (EC 2.8.3.1), encoded by PP_0154.
- 2-oxepin-2(3H)-ylideneacetyl-CoA + 2 H2O + NADP+ => 3-oxo-5,6-dehydrosuberyl-CoA + 2 H+ + NADPH in the cytosol. Oxepin-CoA hydrolase/ 3-oxo-5,6-dehydrosuberyl-CoA semialdehyde dehydrogenase (NADP+), encoded by PP_3270.
- ATP C10H12N5O13P3 + CoA + Phenylacetic acid => AMP C10H12N5O7P + Diphosphate + Phenylacetyl-CoA in the cytosol. Phenylacetate-CoA ligase (EC 6.2.1.30), encoded by PP_3279.
- 2-Phosphoglycolate + H2O => Glycolate C2H3O3 + Phosphate in the cytosol. Phosphoglycolate phosphatase (EC 3.1.3.18), encoded by PP_0416 or PP_1764.
- D-Glucose 1-phosphate <=> D-Glucose 6-phosphate in the cytosol. Phosphoglucomutase (EC 5.4.2.2, 5.4.2.5, 5.4.2.8), encoded by PP_1777 or PP_3578 or PP_5288.
- D-Mannose 1-phosphate <=> D-Mannose 6-phosphate in the cytosol. Phosphomannomutase (EC 5.4.2.8), encoded by PP_1777 or PP_5288.
- D-Mannose 6-phosphate <=> D-Fructose 6-phosphate in the cytosol. Mannose-6-phosphate isomerase (EC 5.3.1.8), encoded by PP_1277 or PP_1776.
- Phosphate + Propanoyl-CoA => CoA + Propanoyl phosphate in the cytosol. Phosphate acetyltransferase (EC 2.3.1.222, 2.3.1.8), encoded by PP_0774.
- ATP C10H12N5O13P3 + Alpha-D-Ribose 1-phosphate => ADP C10H12N5O10P2 + H+ + D-Ribose 1,5-bisphosphate in the cytosol. Ribose 1-phosphokinase, no gene assigned.
- ATP C10H12N5O13P3 + D-Ribose 1,5-bisphosphate => ADP C10H12N5O10P2 + 5-Phospho-alpha-D-ribose 1-diphosphate in the cytosol. Ribose-1,5-bisphosphokinase (EC 2.7.4.23), encoded by PP_4469.
- 2-Oxoglutarate + O2 + Taurine C2H7NO3S => Aminoacetaldehyde + CO2 + H+ + Sulfite + Succinate in the cytosol. Taurine dioxygenase (EC 1.14.11.17), encoded by PP_0169 or PP_0230.
- UDPglucose <=> UDPgalactose in the cytosol. UDPglucose 4-epimerase (EC 5.1.3.2), encoded by PP_0551 or PP_1803 or PP_3129.
- H2O + Uridine => D-Ribose + Uracil in the cytosol. Uridine hydrolase (EC 3.2.2.3), encoded by PP_2460.
- FAD + Pentanoyl-CoA <=> FADH2 + Pent-2-enoyl-CoA in the cytosol. Acyl-CoA dehydrogenase (pentanoyl-CoA), encoded by PP_1893 or PP_2216.
- 2 Reduced glutathione + 2-hydroxyethyldisulfide => Oxidized glutathione + 2 Mercaptoethanol in the cytosol. 2-hydroxyethyldisulfide reductase, encoded by PP_2933.
- Acetaldehyde + H2O + NADP+ => Acetate + 2 H+ + NADPH in the cytosol. Aldehyde dehydrogenase (acetaldehyde, NADP) (EC 1.2.1.-, 1.2.1.4, 1.2.1.5), encoded by PP_2492.
- D-Ribulose 5-phosphate <=> D-Arabinose 5-phosphate in the cytosol. Arabinose-5-phosphate isomerase (EC 5.3.1.13), encoded by PP_0957 or PP_1806.
- Adenosine + H2O => Adenine + D-Ribose in the cytosol. Adenosine hydrolase (EC 3.2.2.1, 3.2.2.7, 3.2.2.8), encoded by PP_2460.
- D-Glyceraldehyde + H+ + NADH <=> Glycerol + NAD+ in the cytosol. Alcohol dehydrogenase (glycerol) (EC 1.1.1.21, 1.1.1.72), encoded by PP_0545 or PP_1616 or PP_2694.
- ATP C10H12N5O13P3 + Glycerol => ADP C10H12N5O10P2 + H+ + Glycerol 3-phosphate in the cytosol. Glycerol kinase (EC 2.7.1.30), encoded by PP_1075.
- Glycerol 3-phosphate + NADP+ <=> Dihydroxyacetone phosphate + H+ + NADPH in the cytosol. Glycerol-3-phosphate dehydrogenase (NADP) (EC 1.1.1.94), encoded by PP_4169.
- Acetaldehyde + H2O + NAD+ => Acetate + 2 H+ + NADH in the cytosol. Aldehyde dehydrogenase (acetaldehyde, NAD) (EC 1.2.1.3, 1.2.1.5), encoded by PP_0545 or PP_2589 or PP_2694.
- H2O + Maltosyltrehalose => Maltose C12H22O11 + Trehalose in the cytosol. Maltooligosyltrehalose trehalohydrolase (maltosyltrehalose), encoded by PP_4051.
- Trehalose <=> Maltose C12H22O11 in the cytosol. Maltose trehalose isomerase (EC 5.4.99.16), encoded by PP_2918 or PP_4059.
- Maltose C12H22O11 + Maltotriose C18H32O16 <=> D-Glucose + Maltotetraose in the cytosol. Amylomaltase (maltotriose) (EC 2.4.1.25), encoded by PP_4052.
- Maltotetraose => Maltosyltrehalose in the cytosol. Maltooligosyltrehalose synthase (maltotetraose), encoded by PP_4053.

Subsystem: Alternate Carbon Metabolism